The Consensus Genome-Scale Metabolic Model of Yeast (hongzhonglu/digital_cell_course): genome-scale metabolic model of Saccharomyces cerevisiae S288C
File BY4741_Unstressed_1784042189_BY58.xml in the GitHub repository hongzhonglu/digital_cell_course.

The model has 2585 reactions, 2275 metabolites and 755 genes. Metabolites by compartment: cytoplasm 744, extracellular 277, mitochondrion 249, endoplasmic reticulum membrane 230, lipid particle 125, mitochondrial membrane 107, endoplasmic reticulum 102, cell envelope 90, Golgi membrane 78, nucleus 69, Golgi 61, vacuolar membrane 61, peroxisome 44, vacuole 38.

Subsystems (reactions, genes):
- Exchange reaction: 273, 0
- Transport [c, e]: 206, 85
- SLIME reaction: 188, 0
- Sphingoglycolipid metabolism: 160, 3
- Glycerophospholipid metabolism: 113, 15
- Transport [c, m]: 106, 23
- Transport [erm, lp]: 78, 0
- Sphingolipid metabolism: 75, 7
- Transport [c, erm]: 72, 3
- Glycerolipid metabolism: 69, 17
- Purine metabolism: 65, 42
- Transport [c, n]: 49, 0
- Inositol phosphate metabolism: 46, 7
- Transport [ce, erm]: 44, 0
- Transport [er, g]: 40, 0
- Transport [erm, vm]: 40, 0
- Transport [c, v]: 38, 11
- Pyrimidine metabolism: 37, 24
- Transport [c, lp]: 34, 0
- Transport [erm, mm]: 30, 0
- Glycine, serine and threonine metabolism: 29, 20
- Transport [c, p]: 29, 3
- Transport [c, ce]: 29, 3
- Biosynthesis of unsaturated fatty acids: 29, 6
- Glycolysis / gluconeogenesis: 27, 44
- Transport [c, er]: 27, 3
- tRNA metabolism: 24, 26
- Transport [erm, gm]: 24, 0
- Cysteine and methionine metabolism: 23, 26
- Valine, leucine and isoleucine metabolism: 23, 12
- Arginine and proline metabolism: 21, 11
- Fatty acid biosynthesis: 20, 11
- Steroid biosynthesis: 20, 15
- Citrate cycle (TCA cycle): 19, 25
- Phenylalanine, tyrosine and tryptophan biosynthesis: 17, 13
- Transport [c, g]: 15, 4
- Fatty acid ester pathway: 15, 19
- Alanine, aspartate and glutamate metabolism: 14, 17
- Transport [c, mm]: 14, 0
- Sulfur metabolism: 13, 12
- Pentose phosphate pathway: 13, 19
- Glutathione metabolism: 13, 21
- Transport [c, vm]: 13, 0
- Histidine metabolism: 12, 9
- Tryptophan metabolism: 12, 12
- Alternate carbon metabolism: 12, 6
- Dipeptidases: 12, 3
- Complex alcohol metabolism: 11, 12
- Porphyrin and chlorophyll metabolism: 11, 19
- Oxidative phosphorylation: 11, 54
- Terpenoid backbone biosynthesis: 11, 10
- Thiamine metabolism: 11, 7
- Riboflavin metabolism: 10, 12
- Pantothenate and coa biosynthesis: 10, 10
- Folate biosynthesis: 10, 8
- Pyruvate metabolism: 10, 13
- Arginine biosynthesis: 10, 8
- Nicotinate and nicotinamide metabolism: 10, 14
- Starch and sucrose metabolism: 9, 21
- Lysine metabolism: 9, 13
- Tyrosine metabolism: 9, 7
- N-glycan biosynthesis: 9, 20
- Amino sugar and nucleotide sugar metabolism: 9, 11
- Growth: 9, 0
- One carbon pool by folate: 8, 8
- Transport [erm, n]: 8, 0
- Transport [vm, gm]: 8, 0
- Transport [vm, ce]: 8, 0
- Glyoxylate and dicarboxylate metabolism: 7, 3
- Galactose metabolism: 7, 4
- Arachidonic acid metabolism: 6, 1
- Nitrogen metabolism: 6, 2
- Transport [c, gm]: 6, 0
- Phenylalanine metabolism: 5, 9
- Transport [p, m]: 5, 0
- Butanoate metabolism: 4, 5
- Ubiquinone and other terpenoid-quinone biosynthesis: 4, 2
- Vitamin b6 metabolism: 4, 5
- Phosphatidylinositol signaling system: 4, 1
- Beta-alanine metabolism: 4, 3
- Fructose and mannose metabolism: 4, 3
- Transport [erm, er]: 4, 0
- Transport [m, mm]: 4, 2
- Glycosylphosphatidylinositol (gpi)-anchor biosynthesis: 3, 4
- C5-branched dibasic acid metabolism: 3, 2
- Pentose and glucuronate interconversions: 3, 0
- Transport[c, e]: 3, 1
- Biotin metabolism: 2, 1
- Fatty acid degradation: 2, 1
- Cellular response to anaerobic conditions: 2, 1
- Propanoate metabolism: 2, 1
- Superoxide metabolism: 2, 2
- Ascorbate and aldarate metabolism: 2, 1
- Taurine and hypotaurine metabolism: 2, 0
- Transport [m, v]: 1, 2
- Insect hormone biosynthesis: 1, 1

Biomass reaction biomass pseudoreaction: 55.3 ATP + 55.3 H2O + lipid + protein + carbohydrate + RNA + DNA + cofactor + ion => 55.3 ADP + biomass + 55.3 H+ + 55.3 phosphate